Entner-Doudoroff pathway III (semi-phosphorylative) in an organism or community that the file does not name
Subsystem of Generated by homology with MetaCyc database (JunGeng/Microbiota-D3), a genome-scale metabolic model of an organism or community that the file does not name. It holds 6 reactions and 10 genes.

1. gluconolactonase, EC 3.1.1.17
   D-glucono-1,5-lactone + H2O -> D-gluconate + H+  (system)
   Genes: WP_002574355.1
   Rhea 10441; KEGG R01519

2. 2-keto-3-deoxygluconate kinase;2-dehydro-3-deoxygluconokinase;2-keto-3-deoxy-gluconate kinase;2-dehydro-3-deoxy-D-gluconate kinase;2-dehydro-3-deoxygluconate kinase, EC 2.7.1.178, 2.7.1.45
   2-dehydro-3-deoxy-D-gluconate + ATP -> 2-dehydro-3-deoxy-D-gluconate 6-phosphate + ADP + H+  (system)
   Genes: WP_002564685.1 or WP_002564686.1
   Rhea 14798; KEGG R01541

3. 2-dehydro-3-deoxy-D-gluconate-6-phosphate aldolase;2-keto-3-deoxygluconate 6-phosphate aldolase;2-dehydro-3-deoxy-phosphogluconate aldolase;2-dehydro-3-deoxy-D-gluconate-6-phosphate D-glyceraldehyde-3-phosphate-lyase (pyruvate-forming), EC 4.1.2.55, 4.1.2.14
   2-dehydro-3-deoxy-D-gluconate 6-phosphate -> D-glyceraldehyde 3-phosphate + pyruvate  (system)
   Genes: WP_002564687.1 or WP_002569078.1
   Rhea 17090; KEGG R05605

4. 2,3-bisphosphoglycerate-independent phosphoglycerate mutase;2,3-bisphosphoglycerate-dependent phosphoglycerate mutase;cofactor-independent phosphoglycerate mutase, EC 5.4.2.12
   2-phospho-D-glycerate <-> 3-phospho-D-glycerate  (system)
   Genes: WP_002569861.1 or WP_002574027.1 or WP_002574364.1
   Rhea 15904; KEGG R01518

5. enolase;phosphoglycerate enolase;phosphopyruvate hydratase, EC 4.2.1.11
   2-phospho-D-glycerate <-> phosphoenolpyruvate + H2O  (system)
   Genes: WP_002575625.1
   Rhea 10167; KEGG R00658

6. pyruvate kinase, EC 2.7.1.40
   ADP + phosphoenolpyruvate + H+ -> ATP + pyruvate  (system)
   Genes: WP_002567945.1
   Rhea 18157; KEGG R00200

Genes: WP_002564687.1, WP_002569078.1, WP_002574355.1, WP_002564685.1, WP_002564686.1, WP_002569861.1, WP_002574027.1, WP_002574364.1, WP_002575625.1, WP_002567945.1